Pyrimidine metabolism in an organism or community that the file does not name
Subsystem of GCF_039521305.1 (pascalaldo/bigg_models_data), a genome-scale metabolic model of an organism or community that the file does not name. It holds 20 reactions and 8 genes.
The model file names no subsystems; reactions are grouped by the subsystem or pathway that their identifiers have in BiGG, VMH, KEGG or MetaCyc, so a group may be only a fragment of its pathway.

1. DATP:uridine 5'-phosphotransferase, EC 2.7.1.48
   DATP + Uridine -> DADP + H+ + UMP  (cytosol)
   Genes: CLOINNGCF_039521305_12620

2. DCMP deaminase, EC 3.5.4.12
   DCMP + H2O + H+ -> DUMP + Ammonium  (cytosol)
   Genes: CLOINNGCF_039521305_11685 or CLOINNGCF_039521305_16085

3. DGTP:uridine 5'-phosphotransferase, EC 2.7.1.48
   DGTP + Uridine -> DGDP + H+ + UMP  (cytosol)
   Genes: CLOINNGCF_039521305_12620

4. Dihydropyrimidinase, EC 3.5.2.2
   5,6-dihydrouracil + H2O -> N-Carbamoyl-beta-alanine + H+  (cytosol)
   Genes: CLOINNGCF_039521305_13250

5. DTTP:uridine 5'-phosphotransferase, EC 2.7.1.48
   DTTP + Uridine -> DTDP + H+ + UMP  (cytosol)
   Genes: CLOINNGCF_039521305_12620

6. Pyrimidine-nucleoside phosphorylase (cytosine), EC 2.4.2.2
   Cytosine + Alpha-D-Ribose 1-phosphate <-> Cytidine + Phosphate  (cytosol)
   Genes: CLOINNGCF_039521305_10675

7. DATP:cytidine 5'-phosphotransferase, EC 2.7.1.48
   Cytidine + DATP -> CMP + DADP + H+  (cytosol)
   Genes: CLOINNGCF_039521305_12620

8. DCTP:cytidine 5'-phosphotransferase, EC 2.7.1.48
   Cytidine + DCTP -> CMP + DCDP + H+  (cytosol)
   Genes: CLOINNGCF_039521305_12620

9. DGTP:cytidine 5'-phosphotransferase, EC 2.7.1.48
   Cytidine + DGTP -> CMP + DGDP + H+  (cytosol)
   Genes: CLOINNGCF_039521305_12620

10. DTTP:cytidine 5'-phosphotransferase, EC 2.7.1.48
   Cytidine + DTTP -> CMP + DTDP + H+  (cytosol)
   Genes: CLOINNGCF_039521305_12620

11. DUTP:cytidine 5'-phosphotransferase, EC 2.7.1.48
   Cytidine + DUTP <-> CMP + DUDP + H+  (cytosol)
   Genes: CLOINNGCF_039521305_12620

12. ITP:cytidine 5'-phosphotransferase, EC 2.7.1.48
   Cytidine + ITP -> CMP + H+ + IDP  (cytosol)
   Genes: CLOINNGCF_039521305_01370 or CLOINNGCF_039521305_12620

13. Pyruvate kinase(5), EC 2.7.1.40
   H+ + IDP + Phosphoenolpyruvate -> ITP + Pyruvate  (cytosol)
   Genes: CLOINNGCF_039521305_01730

14. Uridine kinase (ITP:Uridine), EC 2.7.1.48
   ITP + Uridine -> H+ + IDP + UMP  (cytosol)
   Genes: CLOINNGCF_039521305_01370 or CLOINNGCF_039521305_12620

15. UTP:cytidine 5'-phosphotransferase, EC 2.7.1.48
   Cytidine + UTP -> CMP + H+ + UDP  (cytosol)
   Genes: CLOINNGCF_039521305_12620

16. RNTR3_2
   CTP + Reduced FMN -> DCTP + FMN C17H19N4O9P + H2O  (cytosol)
   Genes: CLOINNGCF_039521305_07025

17. DCTP:uridine 5'-phosphotransferase, EC 2.7.1.48
   DCTP + Uridine -> DCDP + H+ + UMP  (cytosol)
   Genes: CLOINNGCF_039521305_12620

18. RNTR4_2
   Reduced FMN + UTP -> DUTP + FMN C17H19N4O9P + H2O  (cytosol)
   Genes: CLOINNGCF_039521305_07025

19. DUTP:uridine 5'-phosphotransferase, EC 2.7.1.48
   DUTP + Uridine -> DUDP + H+ + UMP  (cytosol)
   Genes: CLOINNGCF_039521305_12620

20. UTP:uridine 5'-phosphotransferase, EC 2.7.1.48
   Uridine + UTP -> H+ + UDP + UMP  (cytosol)
   Genes: CLOINNGCF_039521305_12620

Genes: CLOINNGCF_039521305_12620, CLOINNGCF_039521305_11685, CLOINNGCF_039521305_16085, CLOINNGCF_039521305_13250, CLOINNGCF_039521305_01370, CLOINNGCF_039521305_01730, CLOINNGCF_039521305_10675, CLOINNGCF_039521305_07025